AGORA2 Campylobacter jejuni subsp jejuni 1213: Glycerophospholipid metabolism
Organism: Campylobacter jejuni subsp jejuni 1213
136 reactions and 34 genes.

reaction | equation | compartment | EC | gene rule | PMID
AHCYSNS: S-adenosylhomocysteine nucleosidase | S-Adenosyl-L-homocysteine + H2O -> Adenine + S-Ribosyl-L-homocysteine | cytosol | 3.2.2.9 | - | -
AIHPDCOATA: 14-methyl-hexa-decanoyl-ACP[acyl-carrier-protein] transferase | 14-methyl-hexa-decanoyl-ACP + CoA <-> acyl carrier protein + fa12coa,Anteiso-C17:0 CoA Anteisoheptadecanoyl-CoA | cytosol | 2.3.1.180 | CJE52_RS00835 or WP_002922857.1 | -
2MBCOATA: 2-methylbutanoyl-CoA[acyl-carrier-protein] transferase | 2-methylbutanoyl-CoA(4-) + acyl carrier protein <-> 2-methylbutanoyl-ACP,2-methylbutyryl-ACP + CoA | cytosol | 2.3.1.180 | CJE52_RS00835 or WP_002922857.1 | -
AIPDCOATA: 12-methyl-tetra-decanoyl-ACP[acyl-carrier-protein] transferase | 12-methyl-tetra-decanoyl-ACP + CoA <-> acyl carrier protein + fa4coa,Anteiso-C15:0 CoA Anteisopentadecanoyl-CoA | cytosol | 2.3.1.180 | WP_002922857.1 or CJE52_RS00835 | -
IBCOATA: 2-methylpropionyl-CoA[acyl-carrier-protein] transferase | acyl carrier protein + isobutyryl-CoA(4-) <-> 2-methylpropionyl-ACP,isobutyryl-ACP + CoA | cytosol | 2.3.1.180 | WP_002922857.1 or CJE52_RS00835 | -
IHDCOATA: 14-methyl-pentadecanoyl-ACP[acyl-carrier-protein] transferase | 14-methyl-pentadecanoyl-ACP + CoA <-> acyl carrier protein + fa6coa,Iso-C16:0 CoA Isohexadecanoyl-CoA | cytosol | 2.3.1.180 | CJE52_RS00835 or WP_002922857.1 | -
IHPDCOATA: 15-methyl-hexa-decanoyl-ACP[acyl-carrier-protein] transferase | 15-methyl-hexa-decanoyl-ACP + CoA <-> acyl carrier protein + fa11coa, Iso-C17:0 CoA Isoheptadecanoyl-CoA | cytosol | 2.3.1.180 | WP_002922857.1 or CJE52_RS00835 | -
IPDCOATA: 13-methyl-tetra-decanoyl-ACP[acyl-carrier-protein] transferase | 13-methyl-tetra-decanoyl-ACP + CoA <-> acyl carrier protein + fa3coa,Iso-C15:0 CoA Isopentadecanoyl-CoA | cytosol | 2.3.1.180 | CJE52_RS00835 or WP_002922857.1 | -
ITDCOATA: 12-methyl-tridecanoyl-ACP[acyl-carrier-protein] transferase | 12-methyl-tridecanoyl-ACP + CoA <-> acyl carrier protein + fa1coa,Iso-C14:0 CoA Isotetradecanoyl-CoA | cytosol | 2.3.1.180 | CJE52_RS00835 or WP_002922857.1 | -
IVCOATA: 3-methylbutanoyl-CoA[acyl-carrier-protein] transferase | acyl carrier protein + Isovaleryl-CoA <-> 3-methylbutanoyl-ACP,isovaleryl-ACP + CoA | cytosol | 2.3.1.180 | CJE52_RS00835 or WP_002922857.1 | -
MACPMT: Malonyl CoAacyl carrier protein S malonyltransferase | acyl carrier protein + Malonyl-CoA -> CoA + Malonyl-[acyl-carrier protein] | cytosol | - | CJE52_RS00835 or WP_002922857.1 | -
PMTCOATA: hexadecanoyl-ACP[acyl-carrier-protein] transferase | CoA + Palmitoyl-ACP (n-C16:0ACP) <-> acyl carrier protein + Palmitoyl-CoA (n-C16:0CoA) | cytosol | 2.3.1.180 | WP_002922857.1 or CJE52_RS00835 | -
STCOATA: stearyl-ACP[acyl-carrier-protein] transferase | CoA + Octadecanoyl-ACP (n-C18:0ACP) <-> acyl carrier protein + Stearoyl-CoA (n-C18:0CoA) | cytosol | 2.3.1.180 | WP_002922857.1 or CJE52_RS00835 | -
TDCOATA: tetradecanoyl-ACP[acyl-carrier-protein] transferase | CoA + Myristoyl-ACP (n-C14:0ACP) <-> acyl carrier protein + Tetradecanoyl-CoA (n-C14:0CoA) | cytosol | 2.3.1.180 | CJE52_RS00835 or WP_002922857.1 | -
ACOAAGPAT140: myristoyl-1-acylglycerol-3-phosphate O-acyltransferase | 1-tetradecanoyl-sn-glycerol 3-phosphate + Tetradecanoyl-CoA (n-C14:0CoA) -> CoA + 1,2-ditetradecanoyl-sn-glycerol 3-phosphate | cytosol | 2.3.1.51 | WP_002921606.1 or CJE52_RS06145 | -
DASYN140: CDP-diacylglycerol synthetase (n-C14:0) | CTP + H+ + 1,2-ditetradecanoyl-sn-glycerol 3-phosphate -> CDP-1,2-ditetradecanoylglycerol + Diphosphate | cytosol | 2.7.7.41 | CJE52_RS08120 or WP_002921103.1 | -
PGSA140: Phosphatidylglycerol synthase (n-C14:0) | CDP-1,2-ditetradecanoylglycerol + Glycerol 3-phosphate -> CMP + H+ + Phosphatidylglycerophosphate (ditetradecanoyl, n-C14:0) | cytosol | 2.7.8.5 | CJE52_RS06810 or WP_002921409.1 | -
PGPP140: phosphatidylglycerol phosphate phosphatase (n-C14:0) | H2O + Phosphatidylglycerophosphate (ditetradecanoyl, n-C14:0) -> Phosphatidylglycerol (ditetradecanoyl, n-C14:0) + phosphate | cytosol | 3.1.3.27 | CJE52_RS02545 or WP_002868833.1 | -
PSSA140: Phosphatidylserine syntase (n-C14:0) | CDP-1,2-ditetradecanoylglycerol + L-serine -> CMP + H+ + phosphatidylserine (ditetradecanoyl, n-C14:0) | cytosol | 2.7.8.8 | CJE52_RS06090 or WP_002859122.1 | -
PSD140: Phosphatidylserine decarboxylase (n-C14:0) | H+ + phosphatidylserine (ditetradecanoyl, n-C14:0) -> CO2 + phosphatidylethanolamine (ditetradecanoyl, n-C14:0) | cytosol | 4.1.1.65 | WP_002922316.1 or CJE52_RS02910 or WP_002868953.1 | -
ACOAAGPAT180: stearoyl-1-acylglycerol-3-phosphate O-acyltransferase | 1-octadecanoyl-sn-glycerol 3-phosphate + Stearoyl-CoA (n-C18:0CoA) -> CoA + 1,2-dioctadecanoyl-sn-glycerol 3-phosphate | cytosol | 2.3.1.51 | CJE52_RS06145 or WP_002921606.1 | -
DASYN180: CDP-diacylglycerol synthetase (n-C18:0) | CTP + H+ + 1,2-dioctadecanoyl-sn-glycerol 3-phosphate -> CDP-1,2-dioctadecanoylglycerol + Diphosphate | cytosol | 2.7.7.41 | CJE52_RS08120 or WP_002921103.1 | -
PGSA180: Phosphatidylglycerol synthase (n-C18:0) | CDP-1,2-dioctadecanoylglycerol + Glycerol 3-phosphate -> CMP + H+ + Phosphatidylglycerophosphate (dioctadecanoyl, n-C18:0) | cytosol | 2.7.8.5 | WP_002921409.1 or CJE52_RS06810 | -
PGPP180: phosphatidylglycerol phosphate phosphatase (n-C18:0) | H2O + Phosphatidylglycerophosphate (dioctadecanoyl, n-C18:0) -> Phosphatidylglycerol (dioctadecanoyl, n-C18:0) + phosphate | cytosol | 3.1.3.27 | CJE52_RS02545 or WP_002868833.1 | -
CLPNS180: stearoyl-cardiolipin synthase | 2 Phosphatidylglycerol (dioctadecanoyl, n-C18:0) <-> cardiolipin (tetraoctadecanoyl, n-C18:0) + Glycerol | cytosol | 2.7.8.- | - | -
CLPNSAI17: anteisoheptadecanoyl-cardiolipin synthase | 2 Phosphatidylglycerol (14-methyl-hexadecanoyl, anteiso-C17) <-> cardiolipin (14-methyl-hexadecanoyl, anteiso-C17) + Glycerol | cytosol | 2.7.8.- | - | -
CLPNSI17: isoheptadecanoyl-cardiolipin synthase | 2 Phosphatidylglycerol (15-methyl-hexadecanoyl, iso-C17) <-> cardiolipin (15-methyl-hexadecanoyl, iso-C17) + Glycerol | cytosol | 2.7.8.- | - | -
PSSA180: Phosphatidylserine syntase (n-C18:0) | CDP-1,2-dioctadecanoylglycerol + L-serine -> CMP + H+ + phosphatidylserine (dioctadecanoyl, n-C18:0) | cytosol | 2.7.8.8 | WP_002859122.1 or CJE52_RS06090 | -
PSD180: Phosphatidylserine decarboxylase (n-C18:0) | H+ + phosphatidylserine (dioctadecanoyl, n-C18:0) -> CO2 + phosphatidylethanolamine (dioctadecanoyl, n-C18:0) | cytosol | 4.1.1.65 | WP_002922316.1 or CJE52_RS02910 or WP_002868953.1 | -
ACOAAGPAT160: palmitoyl-1-acylglycerol-3-phosphate O-acyltransferase | 1-hexadecanoyl-sn-glycerol 3-phosphate + Palmitoyl-CoA (n-C16:0CoA) -> CoA + 1,2-dihexadecanoyl-sn-glycerol 3-phosphate | cytosol | 2.3.1.51 | CJE52_RS06145 or WP_002921606.1 | -
DASYN160: CDP-diacylglycerol synthetase (n-C16:0) | CTP + H+ + 1,2-dihexadecanoyl-sn-glycerol 3-phosphate -> CDP-1,2-dihexadecanoylglycerol + Diphosphate | cytosol | 2.7.7.41 | WP_002921103.1 or CJE52_RS08120 | -
PGSA160: Phosphatidylglycerol synthase (n-C16:0) | CDP-1,2-dihexadecanoylglycerol + Glycerol 3-phosphate -> CMP + H+ + Phosphatidylglycerophosphate (dihexadecanoyl, n-C16:0) | cytosol | 2.7.8.5 | CJE52_RS06810 or WP_002921409.1 | -
PGPP160: phosphatidylglycerol phosphate phosphatase (n-C16:0) | H2O + Phosphatidylglycerophosphate (dihexadecanoyl, n-C16:0) -> Phosphatidylglycerol (dihexadecanoyl, n-C16:0) + phosphate | cytosol | 3.1.3.27 | WP_002868833.1 or CJE52_RS02545 | -
PSSA160: Phosphatidylserine syntase (n-C16:0) | CDP-1,2-dihexadecanoylglycerol + L-serine -> CMP + H+ + phosphatidylserine (dihexadecanoyl, n-C16:0) | cytosol | 2.7.8.8 | WP_002859122.1 or CJE52_RS06090 | -
PSD160: Phosphatidylserine decarboxylase (n-C16:0) | H+ + phosphatidylserine (dihexadecanoyl, n-C16:0) -> CO2 + phosphatidylethanolamine (dihexadecanoyl, n-C16:0) | cytosol | 4.1.1.65 | CJE52_RS02910 or WP_002922316.1 or WP_002868953.1 | -
ACOAAGPATI14: isotetradecanoyl-1-acylglycerol-3-phosphate O-acyltransferase | 1-isotetradecanoyl-sn-glycerol 3-phosphate (12-methyl-tridecanoyl, iso-C14) + fa1coa,Iso-C14:0 CoA Isotetradecanoyl-CoA -> CoA + H+ + 1,2-diisotetradecanoyl-sn-glycerol 3-phosphate (12-methyl-tridecanoyl, iso-C14) | cytosol | 2.3.1.51 | WP_002921606.1 or CJE52_RS06145 | -
DASYNI14: isotetradecanoyl-phosphatidate cytidylyltransferase | CTP + H+ + 1,2-diisotetradecanoyl-sn-glycerol 3-phosphate (12-methyl-tridecanoyl, iso-C14) -> CDP-1,2-diisotetradecanoylglycerol (12-methyl-tridecanoyl, iso-C14) + Diphosphate | cytosol | 2.7.7.41 | WP_002921103.1 or CJE52_RS08120 | -
PGSAI14: isotetradecanoyl-CDPdiacylglycerolsn-glycerol-3-phosphate 3-phosphatidyltransferase | CDP-1,2-diisotetradecanoylglycerol (12-methyl-tridecanoyl, iso-C14) + Glycerol 3-phosphate -> CMP + H+ + Phosphatidylglycerophosphate (12-methyltridecanoyl, iso-C14) | cytosol | 2.7.8.5 | WP_002921409.1 or CJE52_RS06810 | -
PGPPI14: isotetradecanoyl-Phosphatidylglycerophosphate phosphohydrolase | H2O + Phosphatidylglycerophosphate (12-methyltridecanoyl, iso-C14) -> Phosphatidylglycerol (12-methyltridecanoyl, iso-C14) + phosphate | cytosol | 3.1.3.27 | WP_002868833.1 or CJE52_RS02545 | -
PSSAI14: isotetradecanoyl-CDPdiacylglycerol-serine O-phosphatidyltransferase | CDP-1,2-diisotetradecanoylglycerol (12-methyl-tridecanoyl, iso-C14) + L-serine -> CMP + H+ + Phosphatidylserine (12-methyl-tridecanoyl, iso-C14) | cytosol | 2.7.8.8 | CJE52_RS06090 or WP_002859122.1 | -
PSDI14: isotetradecanoyl-phosphatidylserine decarboxylase | H+ + Phosphatidylserine (12-methyl-tridecanoyl, iso-C14) -> CO2 + Phosphatidylethanolamine (12-methyl-tridecanoyl, iso-C14) | cytosol | 4.1.1.65 | WP_002868953.1 or WP_002922316.1 or CJE52_RS02910 | -
G3PATI14: isotetradecanoyl-glycerol-3-phosphate O-acyltransferase | Glycerol 3-phosphate + H+ + fa1coa,Iso-C14:0 CoA Isotetradecanoyl-CoA -> 1-isotetradecanoyl-sn-glycerol 3-phosphate (12-methyl-tridecanoyl, iso-C14) + CoA | cytosol | 2.3.1.15 | WP_002921511.1 or (CJE52_RS06565 and CJE52_RS03215) | -
ACOAAGPATI15: isopentadecanoyl-1-acylglycerol-3-phosphate O-acyltransferase | 1-isopentadecanoyl-sn-glycerol 3-phosphate (13-methyl-tetradecanoyl, iso-C15) + fa3coa,Iso-C15:0 CoA Isopentadecanoyl-CoA -> CoA + H+ + 1,2-diisopentadecanoyl-sn-glycerol 3-phosphate (13-methyl-tetradecanoyl, iso-C15) | cytosol | 2.3.1.51 | WP_002921606.1 or CJE52_RS06145 | -
DASYNI15: isopentadecanoyl-phosphatidate cytidylyltransferase | CTP + H+ + 1,2-diisopentadecanoyl-sn-glycerol 3-phosphate (13-methyl-tetradecanoyl, iso-C15) -> CDP-1,2-diisopentadecanoylglycerol (13-methyl-tetradecanoyl, iso-C15) + Diphosphate | cytosol | 2.7.7.41 | CJE52_RS08120 or WP_002921103.1 | -
PGSAI15: isopentadecanoyl-CDPdiacylglycerolsn-glycerol-3-phosphate 3-phosphatidyltransferase | CDP-1,2-diisopentadecanoylglycerol (13-methyl-tetradecanoyl, iso-C15) + Glycerol 3-phosphate -> CMP + H+ + Phosphatidylglycerophosphate (13-methyltetradecanoyl, iso-C15) | cytosol | 2.7.8.5 | WP_002921409.1 or CJE52_RS06810 | -
PGPPI15: isopentadecanoyl-Phosphatidylglycerophosphate phosphohydrolase | H2O + Phosphatidylglycerophosphate (13-methyltetradecanoyl, iso-C15) -> Phosphatidylglycerol (13-methyltetradecanoyl, iso-C15) + phosphate | cytosol | 3.1.3.27 | WP_002868833.1 or CJE52_RS02545 | -
PSSAI15: isopentadecanoyl-CDPdiacylglycerol-serine O-phosphatidyltransferase | CDP-1,2-diisopentadecanoylglycerol (13-methyl-tetradecanoyl, iso-C15) + L-serine -> CMP + H+ + Phosphatidylserine (13-methyl-tetradecanoyl, iso-C15) | cytosol | 2.7.8.8 | WP_002859122.1 or CJE52_RS06090 | -
PSDI15: isopentadecanoyl-phosphatidylserine decarboxylase | H+ + Phosphatidylserine (13-methyl-tetradecanoyl, iso-C15) -> CO2 + Phosphatidylethanolamine (13-methyl-tetradecanoyl, iso-C15) | cytosol | 4.1.1.65 | CJE52_RS02910 or WP_002922316.1 or WP_002868953.1 | -
G3PATI15: isopentadecanoyl-glycerol-3-phosphate O-acyltransferase | Glycerol 3-phosphate + H+ + fa3coa,Iso-C15:0 CoA Isopentadecanoyl-CoA -> 1-isopentadecanoyl-sn-glycerol 3-phosphate (13-methyl-tetradecanoyl, iso-C15) + CoA | cytosol | 2.3.1.15 | WP_002921511.1 or (CJE52_RS03215 and CJE52_RS06565) | -
ACOAAGPATI17: isoheptadecanoyl-1-acylglycerol-3-phosphate O-acyltransferase | 1-isoheptadecanoyl-sn-glycerol 3-phosphate (15-methyl-hexadecanoyl, iso-C17) + fa11coa, Iso-C17:0 CoA Isoheptadecanoyl-CoA -> CoA + 1,2-diisoheptadecanoyl-sn-glycerol 3-phosphate (15-methyl-hexadecanoyl, iso-C17) | cytosol | 2.3.1.51 | CJE52_RS06145 or WP_002921606.1 | -
DASYNI17: isoheptadecanoyl-phosphatidate cytidylyltransferase | CTP + H+ + 1,2-diisoheptadecanoyl-sn-glycerol 3-phosphate (15-methyl-hexadecanoyl, iso-C17) -> CDP-1,2-diisoheptadecanoylglycerol (15-methyl-hexadecanoyl, iso-C17) + Diphosphate | cytosol | 2.7.7.41 | CJE52_RS08120 or WP_002921103.1 | -
PGSAI17: isoheptadecanoyl-CDPdiacylglycerolsn-glycerol-3-phosphate 3-phosphatidyltransferase | CDP-1,2-diisoheptadecanoylglycerol (15-methyl-hexadecanoyl, iso-C17) + Glycerol 3-phosphate -> CMP + H+ + Phosphatidylglycerophosphate (15-methyl-hexadecanoyl, iso-C17) | cytosol | 2.7.8.5 | CJE52_RS06810 or WP_002921409.1 | -
PGPPI17: isoheptadecanoyl-Phosphatidylglycerophosphate phosphohydrolase | H2O + Phosphatidylglycerophosphate (15-methyl-hexadecanoyl, iso-C17) -> Phosphatidylglycerol (15-methyl-hexadecanoyl, iso-C17) + phosphate | cytosol | 3.1.3.27 | WP_002868833.1 or CJE52_RS02545 | -
PSSAI17: isoheptadecanoyl-CDPdiacylglycerol-serine O-phosphatidyltransferase | CDP-1,2-diisoheptadecanoylglycerol (15-methyl-hexadecanoyl, iso-C17) + L-serine -> CMP + H+ + Phosphatidylserine (15-methyl-hexadecanoyl, iso-C17) | cytosol | 2.7.8.8 | WP_002859122.1 or CJE52_RS06090 | -
PSDI17: isoheptadecanoyl-phosphatidylserine decarboxylase | H+ + Phosphatidylserine (15-methyl-hexadecanoyl, iso-C17) -> CO2 + Phosphatidylethanolamine (15-methyl-hexadecanoyl, iso-C17) | cytosol | 4.1.1.65 | CJE52_RS02910 or WP_002922316.1 or WP_002868953.1 | -
G3PATI17: isoheptadecanoyl-glycerol-3-phosphate O-acyltransferase | Glycerol 3-phosphate + fa11coa, Iso-C17:0 CoA Isoheptadecanoyl-CoA -> 1-isoheptadecanoyl-sn-glycerol 3-phosphate (15-methyl-hexadecanoyl, iso-C17) + CoA | cytosol | 2.3.1.15 | WP_002921511.1 or (CJE52_RS06565 and CJE52_RS03215) | -
ACOAAGPATI16: isohexadecanoyl-1-acylglycerol-3-phosphate O-acyltransferase | 1-isohexadecanoyl-sn-glycerol 3-phosphate (14-methyl-pentadecanoyl, iso-C16) + fa6coa,Iso-C16:0 CoA Isohexadecanoyl-CoA -> CoA + H+ + 1,2-diisohexadecanoyl-sn-glycerol 3-phosphate (14-methyl-pentadecanoyl, iso-C16) | cytosol | 2.3.1.51 | WP_002921606.1 or CJE52_RS06145 | -
DASYNI16: isohexadecanoyl-phosphatidate cytidylyltransferase | CTP + H+ + 1,2-diisohexadecanoyl-sn-glycerol 3-phosphate (14-methyl-pentadecanoyl, iso-C16) -> CDP-1,2-diisohexadecanoylglycerol (14-methyl-pentadecanoyl, iso-C16) + Diphosphate | cytosol | 2.7.7.41 | WP_002921103.1 or CJE52_RS08120 | -
PGSAI16: isohexadecanoyl-CDPdiacylglycerolsn-glycerol-3-phosphate 3-phosphatidyltransferase | CDP-1,2-diisohexadecanoylglycerol (14-methyl-pentadecanoyl, iso-C16) + Glycerol 3-phosphate -> CMP + H+ + Phosphatidylglycerophosphate (14-methylpentadecanoyl, iso-C16) | cytosol | 2.7.8.5 | WP_002921409.1 or CJE52_RS06810 | -
PGPPI16: isohexadecanoyl-Phosphatidylglycerophosphate phosphohydrolase | H2O + Phosphatidylglycerophosphate (14-methylpentadecanoyl, iso-C16) -> Phosphatidylglycerol (14-methylpentadecanoyl, iso-C16) + phosphate | cytosol | 3.1.3.27 | WP_002868833.1 or CJE52_RS02545 | -
PSSAI16: isohexadecanoyl-CDPdiacylglycerol-serine O-phosphatidyltransferase | CDP-1,2-diisohexadecanoylglycerol (14-methyl-pentadecanoyl, iso-C16) + L-serine -> CMP + H+ + Phosphatidylserine (14-methyl-pentadecanoyl, iso-C16) | cytosol | 2.7.8.8 | CJE52_RS06090 or WP_002859122.1 | -
PSDI16: isohexadecanoyl-phosphatidylserine decarboxylase | H+ + Phosphatidylserine (14-methyl-pentadecanoyl, iso-C16) -> CO2 + Phosphatidylethanolamine (14-methyl-pentadecanoyl, iso-C16) | cytosol | 4.1.1.65 | WP_002922316.1 or CJE52_RS02910 or WP_002868953.1 | -
G3PATI16: isohexadecanoyl-glycerol-3-phosphate O-acyltransferase | Glycerol 3-phosphate + H+ + fa6coa,Iso-C16:0 CoA Isohexadecanoyl-CoA -> 1-isohexadecanoyl-sn-glycerol 3-phosphate (14-methyl-pentadecanoyl, iso-C16) + CoA | cytosol | 2.3.1.15 | WP_002921511.1 or (CJE52_RS03215 and CJE52_RS06565) | -
ACOAAGPATAI15: anteisopentadecanoyl-1-acylglycerol-3-phosphate O-acyltransferase | 1-anteisopentadecanoyl-sn-glycerol 3-phosphate (12-methyl-tetradecanoyl, anteiso-C15) + fa4coa,Anteiso-C15:0 CoA Anteisopentadecanoyl-CoA -> CoA + H+ + 1,2-dianteisopentadecanoyl-sn-glycerol 3-phosphate (12-methyl-tetradecanoyl, anteiso-C15) | cytosol | 2.3.1.51 | WP_002921606.1 or CJE52_RS06145 | -
DASYNAI15: anteisopentadecanoyl-phosphatidate cytidylyltransferase | CTP + H+ + 1,2-dianteisopentadecanoyl-sn-glycerol 3-phosphate (12-methyl-tetradecanoyl, anteiso-C15) -> CDP-1,2-dianteisopentadecanoylglycerol (12-methyl-tetradecanoyl, anteiso-C15) + Diphosphate | cytosol | 2.7.7.41 | CJE52_RS08120 or WP_002921103.1 | -
PGSAAI15: anteisopentadecanoyl-CDPdiacylglycerolsn-glycerol-3-phosphate 3-phosphatidyltransferase | CDP-1,2-dianteisopentadecanoylglycerol (12-methyl-tetradecanoyl, anteiso-C15) + Glycerol 3-phosphate -> CMP + H+ + Phosphatidylglycerophosphate (12-methyl-tetradecanoyl, anteiso-C15) | cytosol | 2.7.8.5 | WP_002921409.1 or CJE52_RS06810 | -
PGPPAI15: anteisopentadecanoyl-Phosphatidylglycerophosphate phosphohydrolase | H2O + Phosphatidylglycerophosphate (12-methyl-tetradecanoyl, anteiso-C15) -> Phosphatidylglycerol (12-methyl-tetradecanoyl, anteiso-C15) + phosphate | cytosol | 3.1.3.27 | CJE52_RS02545 or WP_002868833.1 | -
PSSAAI15: anteisopentadecanoyl-CDPdiacylglycerol-serine O-phosphatidyltransferase | CDP-1,2-dianteisopentadecanoylglycerol (12-methyl-tetradecanoyl, anteiso-C15) + L-serine -> CMP + H+ + Phosphatidylserine (12-methyl-tetradecanoyl, anteiso-C15) | cytosol | 2.7.8.8 | CJE52_RS06090 or WP_002859122.1 | -
PSDAI15: anteisopentadecanoyl-phosphatidylserine decarboxylase | H+ + Phosphatidylserine (12-methyl-tetradecanoyl, anteiso-C15) -> CO2 + Phosphatidylethanolamine (12-methyl-tetradecanoyl, anteiso-C15) | cytosol | 4.1.1.65 | CJE52_RS02910 or WP_002922316.1 or WP_002868953.1 | -
G3PATAI15: anteisopentadecanoyl-glycerol-3-phosphate O-acyltransferase | fa4coa,Anteiso-C15:0 CoA Anteisopentadecanoyl-CoA + Glycerol 3-phosphate + H+ -> 1-anteisopentadecanoyl-sn-glycerol 3-phosphate (12-methyl-tetradecanoyl, anteiso-C15) + CoA | cytosol | 2.3.1.15 | WP_002921511.1 or (CJE52_RS06565 and CJE52_RS03215) | -
ACOAAGPATAI17: anteisoheptadecanoyl-1-acylglycerol-3-phosphate O-acyltransferase | 1-anteisoheptadecanoyl-sn-glycerol 3-phosphate (14-methyl-hexadecanoyl, anteiso-C17) + fa12coa,Anteiso-C17:0 CoA Anteisoheptadecanoyl-CoA -> CoA + 1,2-dianteisoheptadecanoyl-sn-glycerol 3-phosphate (14-methyl-hexadecanoyl, anteiso-C17) | cytosol | 2.3.1.51 | WP_002921606.1 or CJE52_RS06145 | -
DASYNAI17: anteisoheptadecanoyl-phosphatidate cytidylyltransferase | CTP + H+ + 1,2-dianteisoheptadecanoyl-sn-glycerol 3-phosphate (14-methyl-hexadecanoyl, anteiso-C17) -> CDP-1,2-dianteisoheptadecanoylglycerol (14-methyl-hexadecanoyl, anteiso-C17) + Diphosphate | cytosol | 2.7.7.41 | CJE52_RS08120 or WP_002921103.1 | -
PGSAAI17: anteisoheptadecanoyl-CDPdiacylglycerolsn-glycerol-3-phosphate 3-phosphatidyltransferase | CDP-1,2-dianteisoheptadecanoylglycerol (14-methyl-hexadecanoyl, anteiso-C17) + Glycerol 3-phosphate -> CMP + H+ + Phosphatidylglycerophosphate (14-methyl-hexadecanoyl, anteiso-C17) | cytosol | 2.7.8.5 | WP_002921409.1 or CJE52_RS06810 | -
PGPPAI17: anteisoheptadecanoyl-Phosphatidylglycerophosphate phosphohydrolase | H2O + Phosphatidylglycerophosphate (14-methyl-hexadecanoyl, anteiso-C17) -> Phosphatidylglycerol (14-methyl-hexadecanoyl, anteiso-C17) + phosphate | cytosol | 3.1.3.27 | WP_002868833.1 or CJE52_RS02545 | -
PSSAAI17: anteisoheptadecanoyl-CDPdiacylglycerol-serine O-phosphatidyltransferase | CDP-1,2-dianteisoheptadecanoylglycerol (14-methyl-hexadecanoyl, anteiso-C17) + L-serine -> CMP + H+ + Phosphatidylserine (14-methyl-hexadecanoyl, anteiso-C17) | cytosol | 2.7.8.8 | CJE52_RS06090 or WP_002859122.1 | -
PSDAI17: anteisoheptadecanoyl-phosphatidylserine decarboxylase | H+ + Phosphatidylserine (14-methyl-hexadecanoyl, anteiso-C17) -> CO2 + Phosphatidylethanolamine (14-methyl-hexadecanoyl, anteiso-C17) | cytosol | 4.1.1.65 | CJE52_RS02910 or WP_002922316.1 or WP_002868953.1 | -
G3PATAI17: anteisoheptadecanoyl-glycerol-3-phosphate O-acyltransferase | fa12coa,Anteiso-C17:0 CoA Anteisoheptadecanoyl-CoA + Glycerol 3-phosphate -> 1-anteisoheptadecanoyl-sn-glycerol 3-phosphate (14-methyl-hexadecanoyl, anteiso-C17) + CoA | cytosol | 2.3.1.15 | WP_002921511.1 or (CJE52_RS03215 and CJE52_RS06565) | -
ALAAH: N-Acyl-L-amino-acid amidohydrolase | N-Acyl-L-amino acid + H2O <-> R total + H+ + L-2-Amino acid | cytosol | - | WP_002921450.1 | -
CHCOAL: 6-carboxyhexanoate-CoA ligase | ATP + CoA + Pimelate -> AMP + Pimeloyl-CoA + Diphosphate | cytosol | 6.2.1.14 | - | -
CHOLDH: Choline dehydrogenase (NADP) | Choline + NADP+ <-> betaine aldehyde + H+ + NADPH | cytosol | - | WP_002922759.1 or CJE52_RS05410 | -
DAGK120: diacylglycerol kinase (n-C12:0) | 1,2-Diacyl-sn-glycerol (didodecanoyl, n-C12:0) + ATP -> ADP + H+ + 1,2-didodecanoyl-sn-glycerol 3-phosphate | cytosol | 2.7.1.107 | WP_002921932.1 or CJE52_RS04590 | -
DASYN120: CDP-diacylglycerol synthetase (n-C12:0) | CTP + H+ + 1,2-didodecanoyl-sn-glycerol 3-phosphate -> CDP-1,2-didodecanoylglycerol + Diphosphate | cytosol | 2.7.7.41 | WP_002921103.1 or CJE52_RS08120 | -
PGSA120: Phosphatidylglycerol synthase (n-C12:0) | CDP-1,2-didodecanoylglycerol + Glycerol 3-phosphate -> CMP + H+ + Phosphatidylglycerophosphate (didodecanoyl, n-C12:0) | cytosol | 2.7.8.5 | CJE52_RS06810 or WP_002921409.1 | -
PGPP120: phosphatidylglycerol phosphate phosphatase (n-C14:0) | H2O + Phosphatidylglycerophosphate (didodecanoyl, n-C12:0) -> Phosphatidylglycerol (didodecanoyl, n-C12:0) + phosphate | cytosol | 3.1.3.27 | WP_002868833.1 or CJE52_RS02545 | -
PSSA120: Phosphatidylserine syntase (n-C12:0) | CDP-1,2-didodecanoylglycerol + L-serine -> CMP + H+ + phosphatidylserine (didodecanoyl, n-C12:0) | cytosol | 2.7.8.8 | WP_002859122.1 or CJE52_RS06090 | -
PSD120: Phosphatidylserine decarboxylase (n-C12:0) | H+ + phosphatidylserine (didodecanoyl, n-C12:0) -> CO2 + phosphatidylethanolamine (didodecanoyl, n-C12:0) | cytosol | 4.1.1.65 | WP_002868953.1 or WP_002922316.1 or CJE52_RS02910 | -
DAGK140: diacylglycerol kinase (n-C14:0) | 1,2-Diacyl-sn-glycerol (ditetradecanoyl, n-C14:0) + ATP -> ADP + H+ + 1,2-ditetradecanoyl-sn-glycerol 3-phosphate | cytosol | 2.7.1.107 | WP_002921932.1 or CJE52_RS04590 | -
DAGK141: diacylglycerol kinase (n-C14:1) | 1,2-Diacyl-sn-glycerol (ditetradec-7-enoyl, n-C14:1) + ATP -> ADP + H+ + 1,2-ditetradec-7-enoyl-sn-glycerol 3-phosphate | cytosol | 2.7.1.107 | CJE52_RS04590 or WP_002921932.1 | -
DASYN141: CDP-diacylglycerol synthetase (n-C14:1) | CTP + H+ + 1,2-ditetradec-7-enoyl-sn-glycerol 3-phosphate -> CDP-1,2-ditetradec-7-enoylglycerol + Diphosphate | cytosol | 2.7.7.41 | WP_002921103.1 or CJE52_RS08120 | -
PGSA141: Phosphatidylglycerol synthase (n-C14:1) | CDP-1,2-ditetradec-7-enoylglycerol + Glycerol 3-phosphate -> CMP + H+ + Phosphatidylglycerophosphate (ditetradec-7-enoyl, n-C14:1) | cytosol | 2.7.8.5 | CJE52_RS06810 or WP_002921409.1 | -
PGPP141: phosphatidylglycerol phosphate phosphatase (n-C14:1) | H2O + Phosphatidylglycerophosphate (ditetradec-7-enoyl, n-C14:1) -> Phosphatidylglycerol (ditetradec-7-enoyl, n-C14:1) + phosphate | cytosol | 3.1.3.27 | CJE52_RS02545 or WP_002868833.1 | -
PSSA141: Phosphatidylserine syntase (n-C14:1) | CDP-1,2-ditetradec-7-enoylglycerol + L-serine -> CMP + H+ + phosphatidylserine (ditetradec-7-enoyl, n-C14:1) | cytosol | 2.7.8.8 | CJE52_RS06090 or WP_002859122.1 | -
PSD141: Phosphatidylserine decarboxylase (n-C14:1) | H+ + phosphatidylserine (ditetradec-7-enoyl, n-C14:1) -> CO2 + phosphatidylethanolamine (ditetradec-7-enoyl, n-C14:1) | cytosol | 4.1.1.65 | WP_002868953.1 or WP_002922316.1 or CJE52_RS02910 | -
DAGK160: diacylglycerol kinase (n-C16:0) | 1,2-Diacyl-sn-glycerol (dihexadecanoyl, n-C16:0) + ATP -> ADP + H+ + 1,2-dihexadecanoyl-sn-glycerol 3-phosphate | cytosol | 2.7.1.107 | CJE52_RS04590 or WP_002921932.1 | -
DAGK161: diacylglycerol kinase (n-C16:1) | 1,2-Diacyl-sn-glycerol (dihexadec-9-enoyl, n-C16:1) + ATP -> ADP + H+ + 1,2-dihexadec-9-enoyl-sn-glycerol 3-phosphate | cytosol | 2.7.1.107 | WP_002921932.1 or CJE52_RS04590 | -
DASYN161: CDP-diacylglycerol synthetase (n-C16:1) | CTP + H+ + 1,2-dihexadec-9-enoyl-sn-glycerol 3-phosphate -> CDP-1,2-dihexadec-9-enoylglycerol + Diphosphate | cytosol | 2.7.7.41 | CJE52_RS08120 or WP_002921103.1 | -
PGSA161: Phosphatidylglycerol synthase (n-C16:1) | CDP-1,2-dihexadec-9-enoylglycerol + Glycerol 3-phosphate -> CMP + H+ + Phosphatidylglycerophosphate (dihexadec-9-enoyl, n-C16:1) | cytosol | 2.7.8.5 | WP_002921409.1 or CJE52_RS06810 | -
PGPP161: phosphatidylglycerol phosphate phosphatase (n-C16:1) | H2O + Phosphatidylglycerophosphate (dihexadec-9-enoyl, n-C16:1) -> Phosphatidylglycerol (dihexadec-9-enoyl, n-C16:1) + phosphate | cytosol | 3.1.3.27 | WP_002868833.1 or CJE52_RS02545 | -
PSSA161: Phosphatidylserine syntase (n-C16:1) | CDP-1,2-dihexadec-9-enoylglycerol + L-serine -> CMP + H+ + phosphatidylserine (dihexadec-9-enoyl, n-C16:1) | cytosol | 2.7.8.8 | WP_002859122.1 or CJE52_RS06090 | -
PSD161: Phosphatidylserine decarboxylase (n-C16:1) | H+ + phosphatidylserine (dihexadec-9-enoyl, n-C16:1) -> CO2 + phosphatidylethanolamine (dihexadec-9enoyl, n-C16:1) | cytosol | 4.1.1.65 | WP_002922316.1 or CJE52_RS02910 or WP_002868953.1 | -
DAGK180: diacylglycerol kinase (n-C18:0) | 1,2-Diacyl-sn-glycerol (dioctadecanoyl, n-C18:0) + ATP -> ADP + H+ + 1,2-dioctadecanoyl-sn-glycerol 3-phosphate | cytosol | 2.7.1.107 | WP_002921932.1 or CJE52_RS04590 | -
DAGK181: diacylglycerol kinase (n-C18:1) | 1,2-Diacyl-sn-glycerol (dioctadec-11-enoyl, n-C18:1) + ATP -> ADP + H+ + 1,2-dioctadec-11-enoyl-sn-glycerol 3-phosphate | cytosol | 2.7.1.107 | CJE52_RS04590 or WP_002921932.1 | -
DASYN181: CDP-diacylglycerol synthetase (n-C18:1) | CTP + H+ + 1,2-dioctadec-11-enoyl-sn-glycerol 3-phosphate -> CDP-1,2-dioctadec-11-enoylglycerol + Diphosphate | cytosol | 2.7.7.41 | CJE52_RS08120 or WP_002921103.1 | -
PGSA181: Phosphatidylglycerol synthase (n-C18:1) | CDP-1,2-dioctadec-11-enoylglycerol + Glycerol 3-phosphate -> CMP + H+ + Phosphatidylglycerophosphate (dioctadec-11-enoyl, n-C18:1) | cytosol | 2.7.8.5 | WP_002921409.1 or CJE52_RS06810 | -
PGPP181: phosphatidylglycerol phosphate phosphatase (n-C18:1) | H2O + Phosphatidylglycerophosphate (dioctadec-11-enoyl, n-C18:1) -> Phosphatidylglycerol (dioctadec-11-enoyl, n-C18:1) + phosphate | cytosol | 3.1.3.27 | WP_002868833.1 or CJE52_RS02545 | -
PSSA181: Phosphatidylserine syntase (n-C18:1) | CDP-1,2-dioctadec-11-enoylglycerol + L-serine -> CMP + H+ + phosphatidylserine (dioctadec-11-enoyl, n-C18:1) | cytosol | 2.7.8.8 | CJE52_RS06090 or WP_002859122.1 | -
PSD181: Phosphatidylserine decarboxylase (n-C18:1) | H+ + phosphatidylserine (dioctadec-11-enoyl, n-C18:1) -> CO2 + phosphatidylethanolamine (dioctadec-11-enoyl, n-C18:1) | cytosol | 4.1.1.65 | WP_002868953.1 or CJE52_RS02910 or WP_002922316.1 | -
EPCTX: Ethanolamine-Phosphate Cytidylyltransferase | (2-Aminoethyl)phosphonate + CTP + H+ -> CMP-2-aminoethylphosphonate + Diphosphate | cytosol | 2.7.7.14 | CJE52_RS01105 | -
G3PAT120: glycerol-3-phosphate acyltransferase (C12:0) | Dodecanoyl-ACP (n-C12:0ACP) + Glycerol 3-phosphate -> 1-acyl-sn-glycerol 3-phosphate(2-) + acyl carrier protein | cytosol | 2.3.1.15 | WP_002921511.1 or (CJE52_RS06565 and CJE52_RS03215) | -
AGPAT120: 1-tetradecanoyl-sn-glycerol 3-phosphate O-acyltransferase (n-C12:0) | 1-acyl-sn-glycerol 3-phosphate(2-) + Dodecanoyl-ACP (n-C12:0ACP) -> acyl carrier protein + 1,2-didodecanoyl-sn-glycerol 3-phosphate | cytosol | 2.3.1.51 | CJE52_RS06145 or WP_002921606.1 | -
G3PAT140: glycerol-3-phosphate acyltransferase (C14:0) | Glycerol 3-phosphate + Myristoyl-ACP (n-C14:0ACP) -> 1-tetradecanoyl-sn-glycerol 3-phosphate + acyl carrier protein | cytosol | 2.3.1.15 | WP_002921511.1 or (CJE52_RS03215 and CJE52_RS06565) | -
AGPAT140: 1-tetradecanoyl-sn-glycerol 3-phosphate O-acyltransferase (n-C14:0) | 1-tetradecanoyl-sn-glycerol 3-phosphate + Myristoyl-ACP (n-C14:0ACP) -> acyl carrier protein + 1,2-ditetradecanoyl-sn-glycerol 3-phosphate | cytosol | 2.3.1.51 | CJE52_RS06145 or WP_002921606.1 | -
G3PAT141: glycerol-3-phosphate acyltransferase (C14:1) | Glycerol 3-phosphate + cis-tetradec-7-enoyl-[acyl-carrier protein] (n-C14:1) -> 1-tetradec-7-enoyl-sn-glycerol 3-phosphate + acyl carrier protein | cytosol | 2.3.1.15 | WP_002921511.1 or (CJE52_RS06565 and CJE52_RS03215) | -
AGPAT141: 1-tetradec-7-enoyl-sn-glycerol 3-phosphate O-acyltransferase (n-C14:1) | 1-tetradec-7-enoyl-sn-glycerol 3-phosphate + cis-tetradec-7-enoyl-[acyl-carrier protein] (n-C14:1) -> acyl carrier protein + 1,2-ditetradec-7-enoyl-sn-glycerol 3-phosphate | cytosol | 2.3.1.51 | WP_002921606.1 or CJE52_RS06145 | -
G3PAT160: glycerol-3-phosphate acyltransferase (C16:0) | Glycerol 3-phosphate + Palmitoyl-ACP (n-C16:0ACP) -> 1-hexadecanoyl-sn-glycerol 3-phosphate + acyl carrier protein | cytosol | 2.3.1.15 | WP_002921511.1 or (CJE52_RS06565 and CJE52_RS03215) | -
AGPAT160: 1-hexadecanoyl-sn-glycerol 3-phosphate O-acyltransferase (n-C16:0) | 1-hexadecanoyl-sn-glycerol 3-phosphate + Palmitoyl-ACP (n-C16:0ACP) -> acyl carrier protein + 1,2-dihexadecanoyl-sn-glycerol 3-phosphate | cytosol | 2.3.1.51 | WP_002921606.1 or CJE52_RS06145 | -
G3PAT161: glycerol-3-phosphate acyltransferase (C16:1) | Glycerol 3-phosphate + cis-hexadec-9-enoyl-[acyl-carrier protein] (n-C16:1) -> 1-hexadec-9-enoyl-sn-glycerol 3-phosphate + acyl carrier protein | cytosol | 2.3.1.15 | WP_002921511.1 or (CJE52_RS06565 and CJE52_RS03215) | -
AGPAT161: 1-hexadec-7-enoyl-sn-glycerol 3-phosphate O-acyltransferase (n-C16:1) | 1-hexadec-9-enoyl-sn-glycerol 3-phosphate + cis-hexadec-9-enoyl-[acyl-carrier protein] (n-C16:1) -> acyl carrier protein + 1,2-dihexadec-9-enoyl-sn-glycerol 3-phosphate | cytosol | 2.3.1.51 | CJE52_RS06145 or WP_002921606.1 | -
G3PAT180: glycerol-3-phosphate acyltransferase (C18:0) | Glycerol 3-phosphate + Octadecanoyl-ACP (n-C18:0ACP) -> 1-octadecanoyl-sn-glycerol 3-phosphate + acyl carrier protein | cytosol | 2.3.1.15 | WP_002921511.1 or (CJE52_RS06565 and CJE52_RS03215) | -
AGPAT180: 1-octadecanoyl-sn-glycerol 3-phosphate O-acyltransferase (n-C18:0) | 1-octadecanoyl-sn-glycerol 3-phosphate + Octadecanoyl-ACP (n-C18:0ACP) -> acyl carrier protein + 1,2-dioctadecanoyl-sn-glycerol 3-phosphate | cytosol | 2.3.1.51 | WP_002921606.1 or CJE52_RS06145 | -
G3PAT181: glycerol-3-phosphate acyltransferase (C18:1) | Glycerol 3-phosphate + cis-octadec-11-enoyl-[acyl-carrier protein] (n-C18:1) -> 1-octadec-11-enoyl-sn-glycerol 3-phosphate + acyl carrier protein | cytosol | 2.3.1.15 | WP_002921511.1 or (CJE52_RS03215 and CJE52_RS06565) | -
AGPAT181: 1-octadec-7-enoyl-sn-glycerol 3-phosphate O-acyltransferase (n-C18:1) | 1-octadec-11-enoyl-sn-glycerol 3-phosphate + cis-octadec-11-enoyl-[acyl-carrier protein] (n-C18:1) -> acyl carrier protein + 1,2-dioctadec-11-enoyl-sn-glycerol 3-phosphate | cytosol | 2.3.1.51 | CJE52_RS06145 or WP_002921606.1 | -
G3PD1: Glycerol-3-Phosphate Dehydrogenase (NAD) | Glycerol 3-phosphate + NAD+ <-> Dihydroxyacetone phosphate + H+ + NADH | cytosol | 1.1.1.94 | CJE52_RS07120 or CJE52_RS07120 | -
G3PD2: glycerol-3-phosphate dehydrogenase (NADP) | Glycerol 3-phosphate + NADP+ -> Dihydroxyacetone phosphate + H+ + NADPH | cytosol | 1.1.1.94 | CJE52_RS07120 or CJE52_RS07120 | -
HMR_0634: Phosphatidylcholine:Sterol O-Acyltransferase | cholesterol + Phosphatidylcholine -> lysophosphatidylcholine + cholesterol ester | cytosol | 2.3.1.43 | WP_002876883.1 or CJE52_RS03330 | -
LPCHOL23AM: Lysolecithin 2,3-acylmutase | 2-Acyl-Sn-Glycero-3-Phosphocholine <-> lysophosphatidylcholine | cytosol | - | WP_002922552.1 or CJE52_RS01120 or CJE52_RS02045 | -
IAHDGK: anteisoheptadecanoyl-Diacylglycerol kinase | 1,2-Dianteisoheptadecanoyl-sn-glycerol + ATP -> ADP + H+ + 1,2-dianteisoheptadecanoyl-sn-glycerol 3-phosphate (14-methyl-hexadecanoyl, anteiso-C17) | cytosol | 2.7.1.107 | WP_002921932.1 or CJE52_RS04590 | -
IAPDGK: anteisopentadecanoyl-Diacylglycerol kinase | 1,2-Dianteisopentadecanoyl-sn-glycerol + ATP -> ADP + H+ + 1,2-dianteisopentadecanoyl-sn-glycerol 3-phosphate (12-methyl-tetradecanoyl, anteiso-C15) | cytosol | 2.7.1.107 | CJE52_RS04590 or WP_002921932.1 | -
IHDGK: isoheptadecanoyl-Diacylglycerol kinase | 1,2-Diisoheptadecanoyl-sn-glycerol + ATP -> ADP + H+ + 1,2-diisoheptadecanoyl-sn-glycerol 3-phosphate (15-methyl-hexadecanoyl, iso-C17) | cytosol | 2.7.1.107 | WP_002921932.1 or CJE52_RS04590 | -
IHXDGK: isohexadecanoyl-Diacylglycerol kinase | 1,2-Diisohexadecanoyl-sn-glycerol + ATP -> ADP + H+ + 1,2-diisohexadecanoyl-sn-glycerol 3-phosphate (14-methyl-pentadecanoyl, iso-C16) | cytosol | 2.7.1.107 | CJE52_RS04590 or WP_002921932.1 | -
IPDGK: isopentadecanoyl-Diacylglycerol kinase | 1,2-Diisopentadecanoyl-sn-glycerol + ATP -> ADP + H+ + 1,2-diisopentadecanoyl-sn-glycerol 3-phosphate (13-methyl-tetradecanoyl, iso-C15) | cytosol | 2.7.1.107 | CJE52_RS04590 or WP_002921932.1 | -
ITDGK: isotetradecanoyl-Diacylglycerol kinase | 1,2-Diisotetradecanoyl-sn-glycerol + ATP -> ADP + H+ + 1,2-diisotetradecanoyl-sn-glycerol 3-phosphate (12-methyl-tridecanoyl, iso-C14) | cytosol | 2.7.1.107 | CJE52_RS04590 or WP_002921932.1 | -
MEAPCT: CTP:N-methylethanolamine-phosphate cytidylyltransferase | N-methylethanolaminium phosphate(1-) + CTP + H+ <-> CDP-N-methylethanolamine + Diphosphate | cytosol | - | CJE52_RS02560 | -
SERPEAPH: Serine-phosphoethanolamine ethanolaminephosphohydrolase | H2O + Serine phosphoethanolamine <-> O-phosphonatoethanaminium(1-) + H+ + L-serine | cytosol | - | CJE52_RS04025 | -
PETHCT: Phosphoethanolamine Cytidyltransferase | CTP + O-phosphonatoethanaminium(1-) + H+ -> CDP-ethanolamine(1-) + Diphosphate | cytosol | 2.7.7.14 | CJE52_RS01105 | -
AGLPET: Alkyl Acylglycerol Phosphoethanolamine Transferase | 1-alkyl 2-acylglycerol + CDP-ethanolamine(1-) + H+ -> 1-alkyl 2-acylglycerol 3-phosphoethanolamine + CMP + H2O | cytosol | - | WP_002923105.1 or CJE52_RS00300 | -